# Phosphotransferase system (PTS) - Lysobacter antibioticus 76
KEGG pathway lab02060
Organism: Lysobacter antibioticus 76 (Prokaryotes > Bacteria > other Gammaproteobacteria > Lysobacter)
The steps and any description are KEGG's general ones. This genome's genes are matched to them by orthology.
Class: Environmental Information Processing > Membrane transport

Interactions and regulation (reference wiring, genes placed by orthology)
* ptsP activates LA76x_1558 [ptsH] by phosphorylation.
* LA76x_1558 [ptsH] activates LA76x_1559 [manXa] by phosphorylation.
* LA76x_1559 [manXa] is linked to D-Mannose 6-phosphate (relation type not given).
* D-Mannose is linked to LA76x_1559 [manXa] (relation type not given).
* Nitrogen is linked to LA76x_1564 [ptsN] (relation type not given).

Genes
* ptsP (LA76x_1557): phosphoenolpyruvate-protein phosphotransferase [K08483; EC 2.7.3.9]
* LA76x_1558: phosphocarrier, HPr family protein [K02784]
* LA76x_1559: PTS system fructose IIA component family protein [K02793; EC 2.7.1.191]
* LA76x_1564: phosphoenolpyruvate-dependent sugar phosphotransferase system, EIIA 2 family protein [K02806; EC 2.7.1.-]
